AGORA2 Bacillus megaterium QM B1551: Peptide metabolism
Organism: Bacillus megaterium QM B1551
18 reactions and 7 genes.

- L-alanyl-L-aspartate + H2O ⇌ L-alanine + L-aspartate in the cytosol. Hydrolysis of L-alanyl-L-aspartate (EC 3.4.11.23), encoded by (BMQ_RS01530 or BMQ_RS00790 or BMQ_RS07775) or BMQ_RS23980 or BMQ_RS21580 or BMQ_RS11415 or BMQ_RS07875.
- L-alanyl-L-glutamine + H2O ⇌ L-alanine + L-glutamine in the cytosol. Hydrolysis of L-alanyl-L-glutamine (EC 3.4.11.23), encoded by (BMQ_RS00790 or BMQ_RS01530 or BMQ_RS07775) or BMQ_RS23980 or BMQ_RS21580 or BMQ_RS11415 or BMQ_RS07875.
- L-alanyl-L-glutamate + H2O ⇌ L-alanine + L-glutamate in the cytosol. Hydrolysis of L-alanyl-L-glutamate (EC 3.4.11.23), encoded by (BMQ_RS01530 or BMQ_RS00790 or BMQ_RS07775) or BMQ_RS23980 or BMQ_RS21580 or BMQ_RS11415 or BMQ_RS07875.
- L-alanylglycine + H2O ⇌ L-alanine + Glycine in the cytosol. Hydrolysis of L-alanylglycine (EC 3.4.11.23), encoded by (BMQ_RS07775 or BMQ_RS01530 or BMQ_RS00790) or BMQ_RS23980 or BMQ_RS21580 or BMQ_RS11415 or BMQ_RS07875.
- L-alanyl-L-histidine + H2O ⇌ L-alanine + L-histidine in the cytosol. Hydrolysis of L-alanyl-L-histidine (EC 3.4.11.23), encoded by (BMQ_RS07775 or BMQ_RS01530 or BMQ_RS00790) or BMQ_RS23980 or BMQ_RS21580 or BMQ_RS11415 or BMQ_RS07875.
- L-alanyl-L-leucine + H2O ⇌ L-alanine + L-leucine in the cytosol. Hydrolysis of L-alanyl-L-leucine (EC 3.4.11.23), encoded by (BMQ_RS00790 or BMQ_RS01530 or BMQ_RS07775) or BMQ_RS23980 or BMQ_RS21580 or BMQ_RS11415 or BMQ_RS07875.
- L-alanyl-L-threonine + H2O ⇌ L-alanine + L-threonine in the cytosol. Hydrolysis of L-alanyl-L-threonine (EC 3.4.11.23), encoded by (BMQ_RS07775 or BMQ_RS01530 or BMQ_RS00790) or BMQ_RS23980 or BMQ_RS21580 or BMQ_RS11415 or BMQ_RS07875.
- H2O + L-methionyl-L-alanine ⇌ L-alanine + L-methionine in the cytosol. Hydrolysis of L-methionyl-L-alanine (EC 3.4.11.23), encoded by (BMQ_RS01530 or BMQ_RS00790 or BMQ_RS07775) or BMQ_RS23980 or BMQ_RS21580 or BMQ_RS11415 or BMQ_RS07875.
- Glycyl-L-methionine + H2O ⇌ Glycine + L-methionine in the cytosol. Hydrolysis of Glycyl-L-methionine (EC 3.4.11.23), encoded by (BMQ_RS01530 or BMQ_RS00790 or BMQ_RS07775) or BMQ_RS23980 or BMQ_RS21580 or BMQ_RS11415 or BMQ_RS07875.
- Glycyl-L-asparagine + H2O ⇌ L-asparagine + Glycine in the cytosol. Hydrolysis of Glycyl-L-asparagine (EC 3.4.11.23), encoded by (BMQ_RS07775 or BMQ_RS01530 or BMQ_RS00790) or BMQ_RS23980 or BMQ_RS21580 or BMQ_RS11415 or BMQ_RS07875.
- Glycyl-L-aspartate + H2O ⇌ L-aspartate + Glycine in the cytosol. Hydrolysis of Glycyl-L-aspartate (EC 3.4.11.23), encoded by (BMQ_RS00790 or BMQ_RS01530 or BMQ_RS07775) or BMQ_RS23980 or BMQ_RS21580 or BMQ_RS11415 or BMQ_RS07875.
- Glycyl-L-glutamine + H2O ⇌ L-glutamine + Glycine in the cytosol. Hydrolysis of Glycyl-L-glutamine (EC 3.4.11.23), encoded by (BMQ_RS07775 or BMQ_RS00790 or BMQ_RS01530) or BMQ_RS23980 or BMQ_RS21580 or BMQ_RS11415 or BMQ_RS07875.
- Glycyl-L-glutamate + H2O ⇌ L-glutamate + Glycine in the cytosol. Hydrolysis of Glycyl-L-glutamate (EC 3.4.11.23), encoded by (BMQ_RS00790 or BMQ_RS01530 or BMQ_RS07775) or BMQ_RS23980 or BMQ_RS21580 or BMQ_RS11415 or BMQ_RS07875.
- Glycylleucine + H2O ⇌ Glycine + L-leucine in the cytosol. Hydrolysis of Glycylleucine (EC 3.4.11.2), encoded by (BMQ_RS01530 or BMQ_RS00790 or BMQ_RS07775) or BMQ_RS23980 or BMQ_RS21580 or BMQ_RS11415 or BMQ_RS07875.
- Glycylphenylalanine + H2O ⇌ Glycine + L-phenylalanine in the cytosol. Hydrolysis of Glycylphenylalanine (EC 3.4.11.2), encoded by (BMQ_RS07775 or BMQ_RS00790 or BMQ_RS01530) or BMQ_RS23980 or BMQ_RS21580 or BMQ_RS11415 or BMQ_RS07875.
- Glycylproline + H2O ⇌ Glycine + L-proline in the cytosol. Hydrolysis of Prolylglycine (EC 3.4.13.18), encoded by (BMQ_RS00790 or BMQ_RS01530 or BMQ_RS07775) or BMQ_RS23980 or BMQ_RS21580 or BMQ_RS11415 or BMQ_RS07875.
- Glycyl-L-tyrosine + H2O ⇌ Glycine + L-tyrosine in the cytosol. Hydrolysis of Glycyl-L-tyrosine (EC 3.4.11.23), encoded by (BMQ_RS07775 or BMQ_RS01530 or BMQ_RS00790) or BMQ_RS23980 or BMQ_RS21580 or BMQ_RS11415 or BMQ_RS07875.
- Gly-Cys + H2O → L-cysteine + Glycine in the cytosol. Gly-Cys aminopeptidase, encoded by (BMQ_RS07775 or BMQ_RS01530 or BMQ_RS00790) or BMQ_RS23980 or BMQ_RS21580 or BMQ_RS11415 or BMQ_RS07875.